AGORA2 Sarcina nov ERR1203932: genome-scale metabolic model of Sarcina nov ERR1203932 (version 2.01)
AGORA2 reconstructs the metabolism of human-associated microbes: drafts from KBase/ModelSEED refined with the DEMETER pipeline (Heinken et al. 2023, PMID 36658342).

The model has 1050 reactions, 976 metabolites and 627 genes. Metabolites by compartment: cytosol 861, extracellular space 115.

Subsystems (reactions, genes):
- Glycerophospholipid metabolism: 161, 23
- Exchange/demand reaction: 125, 108
- Transport, extracellular: 122, 101
- Fatty acid synthesis: 87, 8
- Nucleotide interconversion: 54, 25
- Cell wall biosynthesis: 35, 17
- Glycolysis/gluconeogenesis: 25, 23
- Vitamin B12 metabolism: 24, 13
- Pyrimidine synthesis: 23, 18
- Folate metabolism: 22, 13
- Pyruvate metabolism: 20, 20
- Peptide metabolism: 18, 7
- Starch and sucrose metabolism: 17, 11
- NAD metabolism: 16, 14
- Methionine and cysteine metabolism: 14, 17
- Terpenoid backbone biosynthesis: 14, 9
- Pentose phosphate pathway: 14, 14
- Arginine and proline metabolism: 13, 14
- Aminosugar metabolism: 13, 17
- Ubiquinone and other terpenoid-quinone biosynthesis: 13, 0
- Pyrimidine catabolism: 13, 9
- Purine synthesis: 11, 9
- Vitamin B2 metabolism: 10, 12
- Purine catabolism: 9, 11
- Valine, leucine, and isoleucine metabolism: 9, 5
- Thiamine metabolism: 9, 11
- Glycine, serine, alanine, and threonine metabolism: 9, 12
- Fructose and mannose metabolism: 9, 11
- Fatty acid oxidation: 8, 4
- CoA synthesis: 8, 6
- Alanine and aspartate metabolism: 8, 10
- Inositol phosphate metabolism: 7, 6
- Reactions with no subsystem: 7, 8
- Phenylalanine metabolism: 7, 7
- Lysine metabolism: 6, 6
- Galactose metabolism: 6, 14
- Glutamate metabolism: 6, 9
- Heme synthesis: 5, 5
- Vitamin B6 metabolism: 5, 2
- Glyoxylate and dicarboxylate metabolism: 5, 4
- Propanoate metabolism: 4, 7
- Butanoate metabolism: 4, 5
- Nucleotide salvage pathway: 4, 5
- Cholesterol metabolism: 4, 5
- Beta-alanine metabolism: 3, 1
- Glutathione metabolism: 3, 8
- Biotin metabolism: 3, 5
- Pentose and glucuronate interconversions: 3, 3
- Tetrahydrobiopterin metabolism: 3, 2
- Citric acid cycle: 3, 1
- Urea cycle: 3, 2
- Plant polysaccharide degradation: 3, 2
- Tyrosine metabolism: 2, 4
- Others: 2, 2
- Sulfur metabolism: 2, 3
- Nucleotide sugar metabolism: 2, 4
- tRNA Charging: 2, 2
- Histidine metabolism: 2, 3
- Biosynthesis of siderophore group nonribosomal peptides: 2, 2
- ROS detoxification: 2, 3
- Tryptophan metabolism: 1, 1
- Ascorbate and aldarate metabolism: 1, 1
- Miscellaneous: 1, 1
- Naphthalene degradation: 1, 1
- Oxidative phosphorylation: 1, 2
- Selenoamino acid metabolism: 1, 1
- Unassigned: 1, 1